Pathway: Selenocompound metabolism - Tetragenococcus halophilus YJ1
KEGG pathway tey00450
Organism: Tetragenococcus halophilus YJ1 (Prokaryotes > Bacteria > Bacilli > Tetragenococcus)
Derived from the reference map by orthology, which does not show that the pathway is active here.
Class: Metabolism > Metabolism of other amino acids

Reactions:
  L-Selenocysteine => L-Alanine + Hydrogen selenide. L-Selenocysteine + Reduced acceptor <=> Hydrogen selenide + L-Alanine + Acceptor (R03599, EC 4.4.1.16). Catalysed by cysteine desulfurase / selenocysteine lyase: sufS (GLW17_09075).
  Hydrogen selenide => Selenophosphoric acid. ATP + Hydrogen selenide + H2O <=> AMP + Selenophosphoric acid + Orthophosphate (R03595, EC 2.7.9.3). Catalysed by selenide, water dikinase: selD (GLW17_07915), selD (GLW17_09335).
  L-Selenocystathionine => Selenohomocysteine. L-Selenocystathionine + H2O <=> Selenohomocysteine + Ammonia + Pyruvate (R04941, EC 4.4.1.13). Catalysed by cysteine-S-conjugate beta-lyase: GLW17_09245; cysteine-S-conjugate beta-lyase: GLW17_04015.
  L-Selenomethionine => Selenomethionyl-tRNA(Met). ATP + L-Selenomethionine + tRNA(Met) <=> AMP + Diphosphate + Selenomethionyl-tRNA(Met) (R04773, EC 6.1.1.10). Catalysed by methionyl-tRNA synthetase: metG (GLW17_09005).
  Selenate => Selenite. Selenite + H2O + Ferricytochrome c <=> Selenate + Ferrocytochrome c (R07229, EC 1.97.1.9). Catalysed by putative selenate reductase: ygfK (GLW17_09370).
  Selenite => Hydrogen selenide. Hydrogen selenide + 3 NADP+ + 3 H2O <=> Selenite + 3 NADPH + 5 H+ (R03596, EC 1.8.1.9). Catalysed by thioredoxin reductase (NADPH): trxB (GLW17_05685).
  Methylselenic acid => Methaneselenol. 2 NADPH + 2 H+ + Methylselenic acid <=> 2 NADP+ + 2 H2O + Methaneselenol (R09372, EC 1.8.1.9). Catalysed by thioredoxin reductase (NADPH): trxB.
